AGORA2 Escherichia coli KTE132: Exchange/demand reaction
Organism: Escherichia coli KTE132
583 reactions and 113 genes.

1. Demand for ATP, Cytosolic
   ATP + H2O -> ADP + H+ + phosphate  (cytosol)

2. DNA replication
   -> DNA replication  (cytosol)
   Genes: A1YI_RS18585 and unknown gene and (WP_000126713.1 or A1YI_RS23540) and A1YI_RS00205 and unknown gene and (A1YI_RS01355 or WP_000072067.1) and A1YI_RS20705 and A1YI_RS08385 and A1YI_RS04865 and (A1YI_RS20225 or WP_000844628.1 or A1YI_RS04620 or WP_000918827.1) and A1YI_RS01345 and unknown gene and A1YI_RS04795 and A1YI_RS14510 and A1YI_RS19280 and unknown gene and (A1YI_RS01340 or WP_000059111.1) and A1YI_RS00800 and unknown gene and A1YI_RS15980 and unknown gene and (WP_001281242.1 or A1YI_RS09210) and unknown gene

3. Protein biosynthesis
   -> Protein biosynthesis  (cytosol)
   Genes: A1YI_RS03465 and A1YI_RS03435 and A1YI_RS03460 and A1YI_RS07160 and A1YI_RS23910 and A1YI_RS03440 and A1YI_RS03050 and A1YI_RS21480 and A1YI_RS12450 and A1YI_RS03405 and A1YI_RS01755 and A1YI_RS11330 and A1YI_RS16980 and A1YI_RS03365 and A1YI_RS16030 and A1YI_RS20685 and A1YI_RS04125 and A1YI_RS22560 and A1YI_RS03415 and A1YI_RS08440 and A1YI_RS04025 and A1YI_RS03420 and A1YI_RS03430 and A1YI_RS03425 and A1YI_RS03400 and A1YI_RS12440 and A1YI_RS03370 and (A1YI_RS03475 or A1YI_RS20105) and A1YI_RS03380 and A1YI_RS03395 and A1YI_RS01760 and A1YI_RS04020 and A1YI_RS04625 and A1YI_RS03800 and A1YI_RS03445 and A1YI_RS22570 and A1YI_RS02150 and A1YI_RS03375 and A1YI_RS03385 and A1YI_RS12430 and A1YI_RS03490 and unknown gene and A1YI_RS03450 and A1YI_RS20780 and A1YI_RS03480 and A1YI_RS03455 and A1YI_RS03265 and A1YI_RS03410 and (A1YI_RS05910 or A1YI_RS23175) and A1YI_RS03485 and A1YI_RS12435 and A1YI_RS03390 and A1YI_RS22555 and A1YI_RS07175 and A1YI_RS23905 and unknown gene and A1YI_RS12840 and A1YI_RS03795 and A1YI_RS03500 and A1YI_RS22285 and A1YI_RS23915 and A1YI_RS10050 and (WP_016248124.1 or A1YI_RS03530) and A1YI_RS07630 and unknown gene and A1YI_RS11695 and A1YI_RS03260 and A1YI_RS18575 and A1YI_RS12445 and (A1YI_RS20100 or A1YI_RS00200) and A1YI_RS16795 and A1YI_RS19010 and A1YI_RS01335 and unknown gene and A1YI_RS21490 and A1YI_RS02145 and A1YI_RS06905

4. RNA transcription
   -> RNA transcription  (cytosol)
   Genes: unknown genes and A1YI_RS23895 and A1YI_RS07365 and unknown gene and A1YI_RS23900 and (WP_000437375.1 or A1YI_RS04615) and (A1YI_RS01330 or WP_000239730.1) and (WP_001031057.1 or A1YI_RS04105) and A1YI_RS04670 and A1YI_RS08730 and A1YI_RS03495 and A1YI_RS07170

Boundary reactions, cytosol, leaves the system: 4-Hydroxy-benzyl alcohol; 5-deoxyribose; 5-Methylthio-D-ribose; S-Adenosyl-4-methylthio-2-oxobutanoate; glycolaldehyde; Hydroquinone; Sodium; Biotin; 5-Deoxyadenosine; glycine betaine; KDO(2)-lipid IV(A) with laurate; [ThiS protein].

Boundary reactions, cytosol, both ways: 4,5-dihydroxy-2,3-pentanedione; Produced biomass; 5,6-Dimethylbenzimidazole; Sulfur; Thiocarboxy-[ThiS protein].

Boundary reactions, extracellular space, both ways: 1,5-Diaminopentane; 1-hydroxy S-ibuprofen; 1-hydroxy S-ibuprofen-glucuronide; 1-OH-midazolam-glucuronide; 1-OH-midazolam; 2-Dehydro-3-deoxy-D-gluconate; 2-Demethylmenaquinone 8; 2-hydroxy-atorvastatin-acid / ortho-hydroxy-atorvastatin acid; 2-hydroxy-atorvastatin-acyl-glucuronide; 2-hydroxy-atorvastatin-lactone / ortho-hydroxy-atorvastatin lactone; 2-hydroxy-atorvastatin-lactone-glucuronide; 2-hydroxy-S-ibuprofen; 2-hydroxy S-ibuprofen-glucuronide; 2-Hydroxyphenylacetate; 2-Oxobutanoate; 2-Hydroxycarbamazepine; 2-Hydroxy Carbamazepine Glucuronide; 2-Hydroxymetronidazole; 2-Hydroxymetronidazole Glucuronide; L-dopa; 3-hydroxy S-ibuprofen; 3-hydroxy S-ibuprofen-glucuronide; 3-methoxy-acetaminophen; 3-Hydroxycarbamazepine; 3-Hydroxy Carbamazepine Glucuronide; 3-Hydroxydesloratadine; 3-Hydroxydesloratadine Glucuronide; 3-Hydroxy N-Desethylamiodarone (3-Hydroxy_MDEA) (M8); 3-Hydroxy N-Desethylamiodarone Glucuronide (3-Hydroxy_MDEA_Glc) (M15); 3-Hydroxymorphinan; 3-Hydroxymorphinan O-Glucuronide; 4-Aminobutanoate; 4-Aminobenzoate; 4-Dehydroxytempol; 4-Dehydroxytempol 1-O-Glucuronide; 4-OH-midazolam-glucuronide; (4-hydroxyphenyl)acetaldehyde; 4-Hydroxydiclofenac; 4-Hydroxydiclofenac Glucuronide; 4-Hydroxybenzyl Ketoprofen; 4-Hydroxybenzyl Ketoprofen Glucuronide; 4-Hydroxy Levamisole (M1); 4-Hydroxy Levamisole Glucuronide; 4-Hydroxymethamphetamine; 4-Hydroxymethamphetamine Glucuronide; 4-Hydroxypropanolol; 4-Hydroxypropranolol Glucuronide; 4-Hydroxytriazolam; 4-Hydroxy Triazolam Glucuronide; 4-Hydroxyvoriconazole; 4-Hydroxyvoriconazole Glucuronide; 4-OH-midazolam; 5-Aminosalicylic Acid (Mesalamine); 5-Fluorouracil; 5-Methyltetrahydrofolate; 5-Hydroxy-Sulfapyridine; 5-Hydroxy-Sulfapyridine-O-Glucuronide; 5-hydroxy-fluvastatin; 5-hydroxy-fluvastatin-glucuronide; 6-beta-OH-gliclazide; 6-beta-OH-gliclazide-glucuronide; 6-hydroxy-fluvastatin; 6-hydroxy-fluvastatin-glucuronide; 7-Aminoclonazepam; 7-beta-OH-gliclazide; 7-beta-OH-gliclazide-glucuronide; 7-Dehydrochenodeoxycholate; 3alpha,12alpha-Dihydroxy-7-oxo-5beta-cholanate; 7-hydroxy-Efavirenz; 7-hydroxy-Efavirenz Glucuronide; 8,14-Dihydroxyefavirenz; 8,14-Dihydroxyefavirenz Glucuronide; 8-hydroxy-Efavirenz; 8-hydroxy-Efavirenz Glucuronide; chenodeoxycholate; L-cysteate(1-); N-Hydroxylated Phenacetin; N-Hydroxylated Phenacetin Glucuronide; R-6-Hydroxywarfarin; R-6-Hydroxywarfarin Glucuronate; R-7-Hydroxywarfarin; R-7-Hydroxy Warfarin Glucuronate; R-8-Hydroxywarfarin; R-8-Hydroxywarfarin Glucuronate; S-4-Hydroxywarfarin; S-4-Hydroxywarfarin Glucuronate; S-6-Hydroxywarfarin; S-6-Hydroxywarfarin Glucuronate; Acetate; N-Acetyl-5-Aminosalicylic Acid; Acetyl 4-Aminobenzoylglycine; Acetyl 4-Aminobenzoylglycine Glucuronide; Acetoacetate; Acetaldehyde; N-acetyl-D-glucosamine; N-Acetylisoniazid; acetaminophen/ paracetamol; Acetaminophen Glucuronide; Acetaminophen glucuronide; Adenosine; Adenosylcobalamin; 2-Oxoglutarate; D-alanine; L-alanine; L-alanyl-L-aspartate; L-alanyl-L-glutamine; L-alanyl-L-glutamate; L-alanylglycine; L-alanyl-L-histidine; L-alanyl-L-leucine; L-alanyl-L-threonine; Allantoin; 4-Hydroxyalprazolam; 4-Hydroxyalprazolam Glucuronide; Alpha-Hydroxyalprazolam; Alpha-Hydroxyalprazolam Glucuronide; Desmethylalfentanil (AM14); Desmethylalfentanil Glucuronide (AM14 Glucuronide); AM1c (cyclosporine); AM1c-glucuronide (cyclosporine); N-(4-Hydroxyphenyl)Propanamide (AM5); N-(4-Hydroxyphenyl)Propanamide Glucuronide (AM5 Glucuronide); Desmethylnoralfentanil (AM6); Desmethylnoralfentanil Glucuronide (AM6 Glucuronide); Amiodarone; Carboxylamiodarone (M12); Carboxylamiodarone Glucuronide (M19); Amiodarone Glucuronide (M16); 4-Aminobenzoylglycine; 4-Aminobenzoylglycine Glucuronide; Oxidation Product Of M3 M6; Amantadine M6 Glucuronide; 7-Amino Nitrozepam; L-arabinose; Arbutin; L-arginine; L-asparagine; arsenite; arsenate; L-aspartate; atorvastatin-acid; atorvastatin-acyl-glucuronide / G2; atorvastatin-ether-glucuronide -G1; atorvastatin-lactone; atorvastatin-lactone-ether-glucuronide / G3; (Bis-(P-Hydroxyphenyl)-Pyridyl-2-Methane; Bis-(P-Hydroxy-Phenyl)-Pyridyl-2-Methane Glucuronide; BILR 355; BILR M10; BILR M12.

Boundary reactions, extracellular space, both ways: BILR M14; BILR M15; BILR M16; BILR M7; Bosentan; Bosentan Glucuronide; Biotin; Butyrate; butanesulfonate; benzoate; Benzoic Acid Glucuronide; Benzamide; calcium(2+); S-carboxy ibuprofen; S-carboxy ibuprofen glucuronide; Cob(I)alamin; Cob(II)alamin; Carbamazepine; Carbamazepine Glucuronide; Cadmium; CD6168; CD6168 Glucuronide; L-cysteinylglycine; Chloramphenicol; Chloramphenicol 3-Glucuronide; Choline; Cholate; Citrate; Chloride; Celecoxib; Carboxycelecoxib; Carboxycelecoxib Glucuronide; Celecoxib Glucuronide; Clopidogrel Carboxylic Acid; Clopidogrel Acyl-Beta-D-Glucuronide; Carbon dioxide; Co2+; L-Carnitine; cerivastatin-M1; cerivastatin-M23; cytosine; crotonobetaine; Cu2+; cerivastatin-M1-glucuronide; cerivastatin-M23-glucuronide; Cyanate; Cytidine; Clonazepam; Deaminated Amiodarone (M5); Deaminated Amiodarone Glucuronide (M14); 2-deoxyadenosine; Diclofenac; Diclofenac Acyl Glucuronide; deoxycholic acid; Deoxycytidine; Di-N-Desethylamiodarone (DDEA); Di-N-Desethylamiodarone Glucuronide Conjugate (DDEA_Glc); Desmethylastemizole; Desmethylastemozole Glucuronide; Gemcitabine; 2,2-Difluorodeoxyuridine; glycochenodeoxycholate; Deoxyguanosine; 5,6-Dihydro-5-fluorouracil; 2,3-dihydroxicinnamic acid; 3-(2,3-Dihydroxyphenyl)propanoate; Digoxin; Digoxin 16-Glucuronide; Deoxyinosine; Deleobuvir; Deleobuvir Glucuronide; Dimethylamine; Dimethyl sulfide; Dimethyl sulfoxide; 5-O-Desmethyl Donepezil; 6-O-Desmethyldonepezil; Donepezil Metabolite M11; Donepezil Metabolite M12; Donepezil Metabolite M13; Donepezil Metabolite M14; Donepezil Metabolite M9; Etravarine Dihydroxylated (M4, M5, M6); Etravarine Dihydroxylated Glucuronide; Dihydroxyvoriconazole; Dihydroxyvoriconazole Glucuronide; Dopamine; 2-deoxy-D-ribose; Deoxyuridine; Dextrorphan; Dextrorphan O-Glucuronide; Efavirenz; Efavirenz Glucuronide; Eltrombopag; Eltrombopag Glucuronide (M2); Eltrombopag M3 (Glucuronide Conjugate); Eltrombopag M4 (Glucuronide Conjugate); Estradiol c; 17beta-estradiol 3-glucosiduronic acid; Estriol c; 16-Glucuronide-estriol; Estrone cytosol; estrone 3-glucosiduronic acid; ethanesulfonate; Ethanol; Ezetimibe; Ezetimibe Glucuronide; formaldehyde; 5-Fluorocytosine; Fe2+; Fe3+; Ferrichrome; Folate; Formate; D-Fructose; D-Fructuronate; L-Fucose 1-phosphate; Fumarate; fluvastatin; fluvstatin-glucuronide; des-isopropyl-dihydro-fluvastatin-tetranor; des-isopropyl-dihydro-fluvastatin-tetranor-glucuronide; D-Glucose 6-phosphate; D-Galactose; D-Galactarate; D-Galactonate; galactitol; D-Galacturonate; D-Glucosamine; gamma-butyrobetaine; glycocholate; glucuronide-conjugate of 3-methoxy-acetaminophen; D-glucose; D-gluconate; D-glucarate(2-); D-glucuronate; L-glutamine; Galantamine; Galantamine Glucuronide; L-glutamate; Glycine; Glycyl-L-asparagine; Glycyl-L-aspartate; glycine betaine; Glycerol; Glycerol 3-phosphate; glycolate; Gly-Cys; Glycyl-L-glutamine; Glycyl-L-glutamate; Glycylleucine.

Boundary reactions, extracellular space, both ways: Glycyl-L-methionine; Glycylphenylalanine; Glycylproline; Glycyl-L-tyrosine; Gemfibrozil; Gemfibrozil 1-O-Beta-Glucuronide; Gemfibrozil M1 (4-Ring Hydroxylated Metabolite); Gemfibrozil M2 (Benzyl Alcohol Metabolite); Gemfibrozil M3 (Benzoic Acid Metabolite); M3 Glucuronide; M2 Glucuronide; M1 Glucuronide; Guanosine; glucuronide-thiomethyl-acetaminophen conjugate; proton; Hydrogen; Water; Hexadecanoate (n-C16:0); hexanesulfonate; Hg2+; L-histidine; Hesperetin; Hesperetin 3,7-Diglucuronide; Hesperetin 3-O-Glucuronide (Aglycone Of Hesperidin); Hesperetin 3-O-Sulfate; Hesperetin 3-O-Glucuronide 7-Sulfate; Hesperetin 7-O-Glucuronide (Aglycone Of Hesperidin); Hesperetin 7-O-Sulfate; Hesperetin 7-O-Glucuronide 3-Sulfate; Hypoxanthine; ibuprofen-S; ibuprofen acyl glucuronide; L-Idonate; L-isoleucine; Indomethacin; Indomethacin Glucuronide; indole-3-acetate; Indole; Inosine; Indinavir; Indanyl Glucuronide M1; Isethionic acid; Isoniazid; Isosorbide 5-Mononitrate; Isosorbide 5-Mononitrate 2-Beta-D-Glucuronide; potassium; Ketoprofen (2-(3-Benzoylphenyl)Propionic Acid); Ketoprofen Glucuronide; D-lactate; L-lactate; Lactulose; Lactose; L-leucine; Losartan-E3174/ losartan-M6; Losartan; Losartan-N1-glucuronide; Losartan-M4 (glucuronide derivative); Losartan-N2-glucuronide / Losartan-M7; L-lysine; L-malate; Maltose; Maltohexaose; maltotriose; D-Mannose; D-Mannose 6-phosphate; mannotriose (beta-1,4); Midazolam; Midazolam Glucuronide; Midazolam-Glucuronide; Melibiose; methanol; D-Methionine; L-methionine; L-methionyl-L-alanine; L-methionine-R-sulfoxide; L-Methionine Sulfoxide; magnesium; Misonidazole; Misonidazole Glucuronide; Mn2+; D-Mannitol; 3-(n-Morpholino)Propanesulfonic Acid; Menaquinone 7; Menaquinone 8; Morphine; Morphine 3-Glucuronide; Morphine 6-Glucuronide; methanesulfonate; Metronidazole; Metronidazole Beta-D-Glucuronide; Sodium; Nicotinate; Nicotinamide; Nitrosochloramphenicol; Ammonium; NMN; Nitrite; Nitrate; Nisoldipine (M5); Nisoldipine (M5) Glucuronide; Norverapamil; Norverapamil Glucuronide; Nitrazepam, Benzalin, Neozepam; O2; octadecanoate (n-C18:0); O-Desmethylepigalantamine; O-Desmethylepigalantamine Glucuronide; O-Desmethylgalantamine; O-Desmethylgalantamine Glucuronide; Etravarine Monohydroxylated (M1, M2, M3); Etravarine Monohydroxylated Glucuronide (M7); P-Hydroxyphenobarbital; Phenobarbital O-Glucuronide; Ornithine; oxalate(2-); phenylacetate; Lead; p-Cresol; L-phenylalanine; Protoheme; p-hydroxyphenylpropionic acid; 3-(3-Hydroxyphenyl)Propionate Glucuronide; Phenacetin Glucuronide; hydrogenphosphate; Pimelate; (R)-Pantothenate; Propionate; Diphosphate; Phenylpropanoate; L-proline; Probenecid; Probenecid Acyl Beta-D-Glucuronide; Prontosil; Prontosil Glucuronide; Propranolol; Propranolol Glucuronide; Paroxetine Mi; Paroxetine Mii; Paroxetine Mii Glucuronide; Paroxetine Mi Glucuronide; Putrescine; pitavastatin; pitavastatin-glucuronide; pravastatin; pravastatin glucuronide; Pyridoxamine; Pyridoxal; Pyridoxine; R406; Lactam N-Glucuronide Of R406.

Boundary reactions, extracellular space, both ways: R529; Glucuronide R529; R788 (Fostamatinib); Regorafenib; regorafenib-N-ß-glucuronide; Repaglinide; Repaglinide Acyl-Beta-D-Glucuronide; D-ribose; Riboflavin; L-Rhamnose; SKF 104557 (N-Despropyl Ropinirole); SKF 104557 Carbamyl Glucuronide; SKF 96990; SKF 96990 Glucuronide; Hydroxy Ropinirole; SKF 89124 Glucuronide; rosuvastatin; rosuvastatin-glucuronide; Salicin; Sb-611855 (Intermediate Of M3); Sb_Y (Intermediate Of M4); D-glucitol; SCH 488128; SCH 57871; SCH 57871 Glucuronide; selenate; selenite; D-serine; L-serine; Nw 1689 (N-Dealkylated Safinamide); Nw 1689 Acyl Glucuronide; Sulfathiazole; Sulfathiazole Glucuronide; Siroheme; simvastatin-acyl-glucuronide; 2-Sulfamoylacetylphenol; 2-Sulfamoylacetylphenol Glucuronide; simvastatin dihydroxy acid form; SN-38; SN38 glucuronide; sulfate; Spermidine; Sulfinpyrazone; Sulfinpyrazone Glucuronide; Sulfinpyrazone Sulfone; Sulfinpyrazone Sulfone Glucuronide; Sitagliptin; Sitagliptin M3 (Ether Glucuronide Conjugate Of A Hydroxylated Derivative); Sitagliptin M4 (N-Carbomyl Glucuronide Conjugate); Stachyose; Succinate; Sucrose; sulfoacetate; D-Tagaturonate; N-(2-Methyl-3-Chlorophenyl)-Anthranilic Acid; Taurine; taurocholate; taurochenodeoxycholate; Taurodeoxycholic acid; Troglitazone; Troglitazone Glucuronide; 5,6,7,8-Tetrahydrofolate; Thiamin; L-threonine; thiomethyl-sulphoxide-conjugate-acetaminophen; Thymidine; Tolfenamic Acid; Tolfenamic Acid 1A; Tolfenamic Acid 1B; Tolfenamic Acid 1X; Tolfenamic Acid 2; Tolfenamic Acid 2A; Tolfenamic Acid 3; Tolfenamic Acid 4; N-(2-Hydroxymethyl-3-Chlorophenyl)-Anthranilic Acid; N-(2-Hydroxymethyl-3-Chloro-4-Hydroxyphenyl)-Anthranilic Acid; N-(2-Formyl-3-Chlorophenyl) Anthranilic Acid; N-(2-Methyl-3- Chloro-4-Hydroxyphenyl)-Anthranilic Acid; Tolfenamic Acid M4A; N-(2-Methyl-3-Chloro-5-Hydroxyphenyl)-Anthranilic Acid; Tolfenamic Acid M5A; Tolfenamic Acid M5B; N-(2-Carboxy-3-Chlorophenyl)-Anthranilic Acid; N-(2-Methyl-3-Chloro-4-Metoxyphenyl)-Anthranilic Acid; Telmisartan; Telmisartan Glucuronide; trimethylamine; thiomethyl-conjugate-acetaminophen; Trimethylamine N-oxide; Tolcapone; Tolcapone N-Acetyl Amino Metabolite; Tolcapone N-Acetyl Amino Glucuronide; Tolcapone Amine Derivative; Tolcapone Amine Glucuronide; Tolcapone 3-Beta-D-Glucuronide; Tempol 1-O-Glucuronide And 4-O-Glucoside; Tempol 4-O-Glucoside; Tempol 4-O-Glucuronide; Tempol Hydroxylamine; Trehalose; L-tryptophan; thiomethyl-sulphoxide-acetaminophen-glucuronide; thiosulfate(2-); tetradecanoate (n-C14:0); L-tyrosine; uracil; Uridine; L-valine; Xanthine; xanthosine; aldehydo-D-xylose; Zinc.